Generated by homology with MetaCyc database (JunGeng/Microbiota-D3), a genome-scale metabolic model of Ruminococcus sp. 5: subsystems with one or two reactions (part 3 of 4)

1. fatty acid:CoA ligase (AMP-forming);Long-chain-fatty-acid--CoA ligase 5;fatty acid-CoA ligase;Long-chain-fatty-acid--CoA ligase ACSBG1;short chain acyl-CoA synthetase;Long-chain-fatty-acid--CoA ligase 6;fatty acyl-CoA synthetase;Long-chain-fatty-acid--CoA ligase 3;2,3,4-saturated fatty acyl-CoA ligase;long-chain acyl-CoA synthetase;Long-chain-fatty-acid--CoA ligase ACSBG2;Long-chain-fatty-acid--CoA ligase 4, EC 6.2.1.3
   ATP + CoA + CPD66-39 -> AMP + diphosphate + Saturated-Fatty-Acyl-CoA  (system)
   Genes: WP_008706730.1
Subsystem: fatty acid beta-oxidation II (peroxisome)

1. fatty acid:CoA ligase (AMP-forming);Long-chain-fatty-acid--CoA ligase 5;fatty acid-CoA ligase;Long-chain-fatty-acid--CoA ligase ACSBG1;short chain acyl-CoA synthetase;Long-chain-fatty-acid--CoA ligase 6;fatty acyl-CoA synthetase;Long-chain-fatty-acid--CoA ligase 3;2,3,4-saturated fatty acyl-CoA ligase;long-chain acyl-CoA synthetase;Long-chain-fatty-acid--CoA ligase ACSBG2;Long-chain-fatty-acid--CoA ligase 4, EC 6.2.1.3
   ATP + CoA + CPD66-39 -> AMP + diphosphate + Saturated-Fatty-Acyl-CoA  (system)
   Genes: WP_008706730.1
Subsystem: fatty acid beta-oxidation VI (peroxisome)

1. cysteine synthase;L-cysteine synthase;O-acetylserine sulfhydrylase, EC 2.5.1.47
   O-acetyl-L-serine + hydrogen sulfide <-> acetate + L-cysteine + H+  (system)
   Genes: WP_008706459.1
Subsystem: L-cysteine biosynthesis I

1. N-acetylneuraminate lyase, EC 4.1.3.3
   Neu5Ac <-> N-Acetyl-D-mannosamine + pyruvate  (system)
   Genes: WP_008707081.1
2. N-acetylmannosamine-6-phosphate 2-epimerase, EC 5.1.3.9
   N-acetyl-D-mannosamine 6-phosphate <-> N-Acetyl-D-glucosamine 6-phosphate  (system)
   Genes: WP_008707088.1
Subsystem: N-acetylneuraminate and N-acetylmannosamine degradation I

1. N-acetylneuraminate lyase, EC 4.1.3.3
   Neu5Ac <-> N-Acetyl-D-mannosamine + pyruvate  (system)
   Genes: WP_008707081.1
Subsystem: N-acetylneuraminate and N-acetylmannosamine degradation II

1. holo-[acyl-carrier-protein] synthase;4'-phosphopantetheinyl transferase;holo-[acyl carrier protein] synthase;CoA:apo-[acyl-carrier protein]-pantetheinephosphotransferase, EC 2.7.8.7
   Myosin light chain + CoA -> adenosine 3',5'-bisphosphate + ACP + H+  (system)
   Genes: WP_008704340.1
Subsystem: acyl carrier protein activation

1. holo-[acyl-carrier-protein] synthase;4'-phosphopantetheinyl transferase;holo-[acyl carrier protein] synthase;CoA:apo-[acyl-carrier protein]-pantetheinephosphotransferase, EC 2.7.8.7
   Myosin light chain + CoA -> adenosine 3',5'-bisphosphate + ACP + H+  (system)
   Genes: WP_008704340.1
Subsystem: acyl carrier protein metabolism

1. acetylornithine aminotransferase;acetylornithine transaminase;N-acetylornithine aminotransferase, EC 2.6.1.11
   2-oxoglutarate + N-acetyl-L-ornithine <-> N-acetyl-L-glutamate 5-semialdehyde + L-glutamate  (system)
   Genes: WP_008706204.1 or WP_008706795.1
Subsystem: L-ornithine biosynthesis I

1. O-acetylhomoserine sulfhydrylase, EC 2.5.1.49
   O-acetyl-L-homoserine + hydrogen sulfide <-> acetate + L-homocysteine + H+  (system)
   Genes: WP_008705682.1 or WP_008706464.1 or WP_044951998.1
Subsystem: L-homocysteine biosynthesis

1. pyruvate:pyruvate acetaldehydetransferase (decarboxylating);alpha-acetolactate synthase;(S)-2-acetolactate synthase, EC 2.2.1.6
   H+ + 2 pyruvate -> (S)-2-acetolactate + CO2  (system)
   Genes: WP_008703485.1 or WP_008704845.1 or WP_008705384.1 or WP_008706797.1 or WP_008706798.1
2. (R)-2,3-dihydroxy-3-methylbutanoate isomeroreductase;(2R)-2,3-dihydroxy-3-methylbutanoate:NADP+ oxidoreductase (isomerizing), EC 1.1.1.86
   (S)-2-acetolactate + NADPH + H+ -> (2R)-2,3-dihydroxy-3-methylbutanoate + NADP+  (system)
   Genes: WP_008704844.1
Subsystem: L-valine biosynthesis

1. pyruvate:pyruvate acetaldehydetransferase (decarboxylating);alpha-acetolactate synthase;(S)-2-acetolactate synthase, EC 2.2.1.6
   H+ + 2 pyruvate -> (S)-2-acetolactate + CO2  (system)
   Genes: WP_008703485.1 or WP_008704845.1 or WP_008705384.1 or WP_008706797.1 or WP_008706798.1
Subsystem: pyruvate fermentation to (R)-acetoin I

1. pyruvate:pyruvate acetaldehydetransferase (decarboxylating);alpha-acetolactate synthase;(S)-2-acetolactate synthase, EC 2.2.1.6
   H+ + 2 pyruvate -> (S)-2-acetolactate + CO2  (system)
   Genes: WP_008703485.1 or WP_008704845.1 or WP_008705384.1 or WP_008706797.1 or WP_008706798.1
Subsystem: pyruvate fermentation to (R)-acetoin II

1. pyruvate:pyruvate acetaldehydetransferase (decarboxylating);alpha-acetolactate synthase;(S)-2-acetolactate synthase, EC 2.2.1.6
   H+ + 2 pyruvate -> (S)-2-acetolactate + CO2  (system)
   Genes: WP_008703485.1 or WP_008704845.1 or WP_008705384.1 or WP_008706797.1 or WP_008706798.1
Subsystem: pyruvate fermentation to (S)-acetoin

1. pyruvate:pyruvate acetaldehydetransferase (decarboxylating);alpha-acetolactate synthase;(S)-2-acetolactate synthase, EC 2.2.1.6
   H+ + 2 pyruvate -> (S)-2-acetolactate + CO2  (system)
   Genes: WP_008703485.1 or WP_008704845.1 or WP_008705384.1 or WP_008706797.1 or WP_008706798.1
2. (R)-2,3-dihydroxy-3-methylbutanoate isomeroreductase;(2R)-2,3-dihydroxy-3-methylbutanoate:NADP+ oxidoreductase (isomerizing), EC 1.1.1.86
   (S)-2-acetolactate + NADPH + H+ -> (2R)-2,3-dihydroxy-3-methylbutanoate + NADP+  (system)
   Genes: WP_008704844.1
Subsystem: pyruvate fermentation to isobutanol (engineered)

1. acetate kinase, EC 2.7.2.1
   acetate + ATP <-> acetyl phosphate + ADP  (system)
   Genes: WP_008704712.1
2. phosphate acetyltransferase;phosphotransacetylase, EC 2.3.1.8
   acetyl-CoA + phosphate <-> acetyl phosphate + CoA  (system)
   Genes: WP_008703305.1 or WP_008705578.1 or WP_019161337.1
Subsystem: L-lysine fermentation to acetate and butanoate

1. acetate kinase, EC 2.7.2.1
   acetate + ATP <-> acetyl phosphate + ADP  (system)
   Genes: WP_008704712.1
2. phosphate acetyltransferase;phosphotransacetylase, EC 2.3.1.8
   acetyl-CoA + phosphate <-> acetyl phosphate + CoA  (system)
   Genes: WP_008703305.1 or WP_008705578.1 or WP_019161337.1
Subsystem: acetate and ATP formation from acetyl-CoA I

1. acetate kinase, EC 2.7.2.1
   acetate + ATP <-> acetyl phosphate + ADP  (system)
   Genes: WP_008704712.1
2. phosphate acetyltransferase;phosphotransacetylase, EC 2.3.1.8
   acetyl-CoA + phosphate <-> acetyl phosphate + CoA  (system)
   Genes: WP_008703305.1 or WP_008705578.1 or WP_019161337.1
Subsystem: acetylene degradation

1. acetate kinase, EC 2.7.2.1
   acetate + ATP <-> acetyl phosphate + ADP  (system)
   Genes: WP_008704712.1
2. phosphate acetyltransferase;phosphotransacetylase, EC 2.3.1.8
   acetyl-CoA + phosphate <-> acetyl phosphate + CoA  (system)
   Genes: WP_008703305.1 or WP_008705578.1 or WP_019161337.1
Subsystem: ethanolamine utilization

1. acetate kinase, EC 2.7.2.1
   acetate + ATP <-> acetyl phosphate + ADP  (system)
   Genes: WP_008704712.1
2. phosphate acetyltransferase;phosphotransacetylase, EC 2.3.1.8
   acetyl-CoA + phosphate <-> acetyl phosphate + CoA  (system)
   Genes: WP_008703305.1 or WP_008705578.1 or WP_019161337.1
Subsystem: gallate degradation III (anaerobic)

1. acetate kinase, EC 2.7.2.1
   acetate + ATP <-> acetyl phosphate + ADP  (system)
   Genes: WP_008704712.1
Subsystem: glycine degradation (Stickland reaction)

1. acetate kinase, EC 2.7.2.1
   acetate + ATP <-> acetyl phosphate + ADP  (system)
   Genes: WP_008704712.1
2. phosphate acetyltransferase;phosphotransacetylase, EC 2.3.1.8
   acetyl-CoA + phosphate <-> acetyl phosphate + CoA  (system)
   Genes: WP_008703305.1 or WP_008705578.1 or WP_019161337.1
Subsystem: pyruvate fermentation to acetate II

1. 3-oxo-cis-Delta9-hexadecenoyl-[acp] reductase, EC 1.1.1.100
   3-oxo-cis-D9-hexadecenoyl-ACPs + NADPH + H+ -> 3-hydroxy-cis-D9-hexaecenoyl-ACPs + NADP+  (system)
   Genes: WP_008704121.1
2. 3-oxo-cis-Delta7-tetradecenoyl-[acp] reductase, EC 1.1.1.100
   3-oxo-cis-D7-tetradecenoyl-ACPs + NADPH + H+ -> 3-hydroxy-cis-D7-tetraecenoyl-ACPs + NADP+  (system)
   Genes: WP_008704121.1
Subsystem: palmitoleate biosynthesis I (from (5Z)-dodec-5-enoate)

1. pesudooxynicotine oxidase;pseudooxynicotine oxidase, EC 1.4.3.24
   pseudooxynicotine + oxygen + H2O -> 4-oxo-4-(pyridin-3-yl)butanal + hydrogen peroxide + methylamine  (system)
   Genes: WP_008704417.1
2. 3-succinoylsemialdehyde-pyridine dehydrogenase, EC 1.2.1.83
   4-oxo-4-(pyridin-3-yl)butanal + NADP+ + H2O -> 4-oxo-4-(3-pyridyl)-butanoate + NADPH + 2 H+  (system)
   Genes: WP_008704417.1
Subsystem: nicotine degradation IV

1. NADPH-dependent beta-ketoacyl reductase;(3R)-3-hydroxyacyl-[acyl-carrier protein]:NADP+ oxidoreductase;3-oxoacyl-[ACP] reductase, EC 2.3.1.86, 2.3.1.85, 1.1.1.100
   3-Oxoacyl-[acyl-carrier protein] + NADPH + H+ -> NADP+ + (R)-3-Hydroxyacyl-[acyl-carrier protein]  (system)
   Genes: WP_008704121.1
2. enoyl-[acyl-carrier-protein] reductase (NADH);2,3,4-saturated-fatty-acid-[acp] reductase;2,3,4-saturated fatty acyl-[acp]:NAD+ oxidoreductase, EC 1.3.1.9
   NADH + H+ + trans-2,3-Dehydroacyl-[acyl-carrier protein] -> NAD+ + Saturated-Fatty-Acyl-ACPs  (system)
   Genes: WP_008707571.1
Subsystem: fatty acid elongation -- saturated

1. 2-oxoglutaramate amidase;2-oxoglutaramate omega-amidase;2-ketoglutaramate amidase, EC 3.5.1.111
   2-oxoglutaramate + H2O -> 2-oxoglutarate + ammonium  (system)
   Genes: WP_044952333.1
   Evidence: PMID 21288482
Subsystem: S-methyl-5-thio-alpha-D-ribose 1-phosphate degradation I

1. 2-oxoglutaramate amidase;2-oxoglutaramate omega-amidase;2-ketoglutaramate amidase, EC 3.5.1.111
   2-oxoglutaramate + H2O -> 2-oxoglutarate + ammonium  (system)
   Genes: WP_044952333.1
   Evidence: PMID 21288482
Subsystem: nicotine degradation I (pyridine pathway)

1. serine racemase, EC 5.1.1.18
   L-serine -> D-serine  (system)
   Genes: WP_008703932.1
Subsystem: D-serine metabolism

1. serine racemase, EC 5.1.1.18
   L-serine -> D-serine  (system)
   Genes: WP_008703932.1
Subsystem: vancomycin resistance II

1. 5-oxoprolinase;5-oxo-L-prolinase, EC 3.5.2.9
   5-oxo-L-proline + ATP + 2 H2O -> ADP + L-glutamate + H+ + phosphate  (system)
   Genes: WP_008707546.1 or WP_020993687.1 or WP_020993688.1
Subsystem: 5-oxo-L-proline metabolism

1. 5-oxoprolinase;5-oxo-L-prolinase, EC 3.5.2.9
   5-oxo-L-proline + ATP + 2 H2O -> ADP + L-glutamate + H+ + phosphate  (system)
   Genes: WP_008707546.1 or WP_020993687.1 or WP_020993688.1
2. cysteinylglycine dipeptidase;Cys-Gly metallodipeptidase, EC 3.4.13.18
   L-cysteinylglycine + H2O -> L-cysteine + glycine  (system)
   Genes: WP_020993878.1
Subsystem: gamma-glutamyl cycle

1. enoyl-[acyl-carrier-protein] reductase (NADH)
   NADH + H+ + trans-2,3-Dehydroacyl-[acyl-carrier protein] -> NAD+ + Saturated-Fatty-Acyl-ACPs  (system)
   Genes: WP_008707571.1
Subsystem: triclosan resistance

1. di-trans,poly-cis-decaprenyl diphosphate:isopentenyl-diphosphate undecaprenylcistransferase, EC 2.5.1.31
   8 isopentenyl diphosphate + (2E,6E)-farnesyl diphosphate -> 8 diphosphate + di-trans,octa-cis-undecaprenyl diphosphate  (system)
   Genes: WP_008707655.1
2. undecaprenyl pyrophosphate phosphatase, EC 3.6.1.27
   di-trans,octa-cis-undecaprenyl diphosphate + H2O -> di-trans,octa-cis-undecaprenyl phosphate + H+ + phosphate  (system)
   Genes: WP_008706089.1
Subsystem: di-trans,poly-cis-undecaprenyl phosphate biosynthesis

1. (2R,3S)-3-isopropylmalate hydro-lyase (2-isopropylmaleate-forming)
   (2R,3S)-3-isopropylmalate <-> 2-isopropylmaleate + H2O  (system)
   Genes: WP_008708260.1 or WP_008708261.1 or WP_008708262.1 or WP_008708263.1
2. 3-isopropylmalate dehydratase;(2S)-2-isopropylmalate hydro-lyase (2-isopropylmaleate-forming)
   2-isopropylmaleate + H2O <-> (2S)-2-isopropylmalate  (system)
   Genes: WP_008708260.1 or WP_008708261.1 or WP_008708262.1 or WP_008708263.1
Subsystem: 3-methylbutanol biosynthesis (engineered)

1. (2R,3S)-3-isopropylmalate hydro-lyase (2-isopropylmaleate-forming)
   (2R,3S)-3-isopropylmalate <-> 2-isopropylmaleate + H2O  (system)
   Genes: WP_008708260.1 or WP_008708261.1 or WP_008708262.1 or WP_008708263.1
2. 3-isopropylmalate dehydratase;(2S)-2-isopropylmalate hydro-lyase (2-isopropylmaleate-forming)
   2-isopropylmaleate + H2O <-> (2S)-2-isopropylmalate  (system)
   Genes: WP_008708260.1 or WP_008708261.1 or WP_008708262.1 or WP_008708263.1
Subsystem: L-leucine biosynthesis

1. glucosyl-oleandomycin glucohydrolase
   glucosyl-oleandomycin + H2O -> D-Glucose + oleandomycin  (system)
   Genes: WP_008705041.1 or WP_008706343.1
   Evidence: PMID 1530845
2. glucosyl-oleandomycin-exporting ATPase, EC 7.6.2.2
   ATP + H2O -> ADP + H+ + phosphate  (system)
   Genes: WP_008703297.1 or WP_008703937.1 or WP_008704538.1 or WP_008704703.1
Subsystem: oleandomycin activation/inactivation

1. 3-oxo-cis-vaccenoyl-[acp] reductase, EC 1.1.1.100
   3-oxo-cis-vaccenoyl-ACPs + NADPH + H+ -> NADP+ + (R)-3-hydroxy-cis-vacc-11-enoyl-[acp]  (system)
   Genes: WP_008704121.1
Subsystem: cis-vaccenate biosynthesis

1. L-threonine-O-3-phosphate decarboxylase;threonine-phosphate decarboxylase, EC 4.1.1.81
   L-threonine 3-O-phosphate + H+ -> CO2 + (R)-1-amino-2-propanol O-2-phosphate  (system)
   Genes: WP_008704726.1 or WP_008704801.1
Subsystem: aminopropanol phosphate biosynthesis I

1. D-phenylalanyl-L-prolyl-L-valyl-L-ornithyl-L-leucyl-[NRPS-pcp] synthetase
   4 ATP + (3R)-3-amino-4-phenylbutan-2-one-[NRPS-pcp] + L-ornithine + L-leucine + L-proline + L-valine -> 4 AMP + 5-amino-2-(2-{[1-(2-amino-3-phenylpropanoyl)pyrrolidin-2-yl]formamido}-3-methylbutanamido)-N-(5-methyl-2-oxohexan-3-yl)pentanamide-[acp] + 4 diphosphate + 4 H+  (system)
   Genes: WP_020993844.1
2. gramicidin S synthase
   2 5-amino-2-(2-{[1-(2-amino-3-phenylpropanoyl)pyrrolidin-2-yl]formamido}-3-methylbutanamido)-N-(5-methyl-2-oxohexan-3-yl)pentanamide-[acp] -> gramicidin S + 2 ACP + 2 H+  (system)
   Genes: WP_020993844.1
Subsystem: gramicidin S biosynthesis

1. NADHX epimerase, EC 5.1.99.6
   (R)-NADHX -> (S)-NADHX  (system)
   Genes: WP_008703935.1
   Evidence: PMID 21994945
Subsystem: NADH repair

1. CoA-dependent propionaldehyde dehydrogenase;propanal dehydrogenase, EC 1.2.1.87
   CoA + 1-propanal + NAD+ <-> NADH + propanoyl-CoA + H+  (system)
   Genes: WP_008705584.1
2. phosphate propionyltransferase;phosphate propanoyltransferase, EC 2.3.1.222
   propanoyl-CoA + phosphate <-> CoA + propanoyl phosphate  (system)
   Genes: WP_008703305.1 or WP_008705578.1
   Evidence: PMID 17158662
Subsystem: (S)-propane-1,2-diol degradation

1. CoA-dependent propionaldehyde dehydrogenase;propanal dehydrogenase, EC 1.2.1.87
   CoA + 1-propanal + NAD+ <-> NADH + propanoyl-CoA + H+  (system)
   Genes: WP_008705584.1
Subsystem: androstenedione degradation

1. inositol-1(or 4)-monophosphatase;inositol monopohsphatase;inositol-3-phosphate monophosphatase;myo-inositol 3-phosphate monophosphatase;myo-inositol-3-phosphate monophosphatase;inositol monophosphatase, EC 3.1.3.25
   1D-myo-inositol 3-monophosphate + H2O -> myo-inositol + phosphate  (system)
   Genes: WP_020994056.1
Subsystem: myo-inositol biosynthesis

1. lithocholate 3alpha-dehydrogenase, EC 1.1.1.392
   lithocholate + NADP+ -> 3-dehydrolithocholate + NADPH + H+  (system)
   Genes: WP_005421611.1
   Evidence: PMID 3458705
2. deoxycholate 3alpha-dehydrogenase, EC 1.1.1.392
   deoxycholate + NADP+ -> 3-dehydrodeoxycholate + NADPH + H+  (system)
   Genes: WP_005421611.1
Subsystem: iso-bile acids biosynthesis II

1. aspartate aminotransferase;aspartate transaminase, EC 2.6.1.1
   2-oxoglutarate + L-aspartate <-> L-glutamate + oxaloacetate  (system)
   Genes: WP_008706240.1
Subsystem: L-asparagine degradation III (mammalian)

1. aspartate aminotransferase;aspartate transaminase, EC 2.6.1.1
   2-oxoglutarate + L-aspartate <-> L-glutamate + oxaloacetate  (system)
   Genes: WP_008706240.1
Subsystem: L-aspartate biosynthesis

1. aspartate aminotransferase;aspartate transaminase, EC 2.6.1.1
   2-oxoglutarate + L-aspartate <-> L-glutamate + oxaloacetate  (system)
   Genes: WP_008706240.1
Subsystem: L-aspartate degradation I

1. aspartate aminotransferase;aspartate transaminase, EC 2.6.1.1
   2-oxoglutarate + L-aspartate <-> L-glutamate + oxaloacetate  (system)
   Genes: WP_008706240.1
Subsystem: L-aspartate degradation II

1. acetyl-CoA carboxyltransferase;acetyl-CoA carboxylase;acetyl-CoA carboxytransferase;acetyl/propionyl-coa carboxylase alpha chain;Biotin carboxylase;acetyl CoA carboxytransferase, EC 2.1.3.15
   acetyl-CoA + a [BCCP dimer]-N6-carboxybiotinyl-L-lysine -> malonyl-CoA + a [BCCP dimer]-N6-biotinyl-L-lysine  (system)
   Genes: WP_008704116.1
Subsystem: candicidin biosynthesis

1. acetyl-CoA carboxyltransferase;acetyl-CoA carboxylase;acetyl-CoA carboxytransferase;acetyl/propionyl-coa carboxylase alpha chain;Biotin carboxylase;acetyl CoA carboxytransferase, EC 2.1.3.15
   acetyl-CoA + a [BCCP dimer]-N6-carboxybiotinyl-L-lysine -> malonyl-CoA + a [BCCP dimer]-N6-biotinyl-L-lysine  (system)
   Genes: WP_008704116.1
2. malonyl CoA-acyl carrier protein transacylase;[acyl-carrier-protein] S-malonyltransferase;[acp] S-malonyltransferase;malonyl-CoA:ACP transacylase;[acyl-carrier protein] S-malonyltransferase;malonyl CoA-acyl carrier protein transacylase, mitochondrial;malonyl-CoA:[acyl-carrier protein] S-malonyltransferase, EC 2.3.1.86, 2.3.1.85, 2.3.1.39
   Acyl carrier protein + malonyl-CoA -> CoA + Malonyl-acyl-carrierprotein-  (system)
   Genes: WP_008704122.1
Subsystem: fatty acid biosynthesis initiation I

1. acetyl-CoA carboxyltransferase;acetyl-CoA carboxylase;acetyl-CoA carboxytransferase;acetyl/propionyl-coa carboxylase alpha chain;Biotin carboxylase;acetyl CoA carboxytransferase, EC 2.1.3.15
   acetyl-CoA + a [BCCP dimer]-N6-carboxybiotinyl-L-lysine -> malonyl-CoA + a [BCCP dimer]-N6-biotinyl-L-lysine  (system)
   Genes: WP_008704116.1
2. biotin carboxylase;Biotin carboxylase, EC 6.3.4.14
   ATP + hydrogencarbonate + a [BCCP dimer]-N6-biotinyl-L-lysine -> ADP + H+ + phosphate + a [BCCP dimer]-N6-carboxybiotinyl-L-lysine  (system)
   Genes: WP_008704117.1
Subsystem: glyoxylate assimilation

1. uroporphyrinogen-III C-methyltransferase;uroporphyrin-III (C2)-methyltransferase;S-adenosyl-L-methionine:uroporphyrinogen-III C-methyltransferase;uroporphyrinogen-III (C2)-methyltransferase
   S-Adenosyl-L-methionine + uroporphyrinogen-III -> S-adenosyl-L-homocysteine + precorrin-1 + H+  (system)
   Genes: WP_008704754.1
2. uroporphyrinogen-III (C7)-methyltransferase;uroporphyrin-III (C7)-methyltransferase;precorrin-1 C-methyltransferase;S-adenosyl-L-methionine:precorrin-1 C-methyltransferase
   precorrin-1 + S-Adenosyl-L-methionine -> S-adenosyl-L-homocysteine + precorrin-2  (system)
   Genes: WP_008704754.1
Subsystem: cob(II)yrinate a,c-diamide biosynthesis II (late cobalt incorporation)

1. isoprimeverose alpha-xylosidase, EC 3.2.1.177
   isoprimeverose + H2O -> D-Glucose + alpha-D-xylopyranose  (system)
   Genes: WP_008705225.1 or WP_008705332.1 or WP_008706990.1
   Evidence: PMID 11523897
Subsystem: xyloglucan degradation II (exoglucanase)

1. malonyl CoA-acyl carrier protein transacylase;[acyl-carrier-protein] S-malonyltransferase;[acp] S-malonyltransferase;malonyl-CoA:ACP transacylase;[acyl-carrier protein] S-malonyltransferase;malonyl CoA-acyl carrier protein transacylase, mitochondrial;malonyl-CoA:[acyl-carrier protein] S-malonyltransferase, EC 2.3.1.86, 2.3.1.85, 2.3.1.39
   Acyl carrier protein + malonyl-CoA -> CoA + Malonyl-acyl-carrierprotein-  (system)
   Genes: WP_008704122.1
Subsystem: fatty acid biosynthesis (plant mitochondria)

1. malonyl CoA-acyl carrier protein transacylase;[acyl-carrier-protein] S-malonyltransferase;[acp] S-malonyltransferase;malonyl-CoA:ACP transacylase;[acyl-carrier protein] S-malonyltransferase;malonyl CoA-acyl carrier protein transacylase, mitochondrial;malonyl-CoA:[acyl-carrier protein] S-malonyltransferase, EC 2.3.1.86, 2.3.1.85, 2.3.1.39
   Acyl carrier protein + malonyl-CoA -> CoA + Malonyl-acyl-carrierprotein-  (system)
   Genes: WP_008704122.1
Subsystem: mupirocin biosynthesis

1. malonyl CoA-acyl carrier protein transacylase;[acyl-carrier-protein] S-malonyltransferase;[acp] S-malonyltransferase;malonyl-CoA:ACP transacylase;[acyl-carrier protein] S-malonyltransferase;malonyl CoA-acyl carrier protein transacylase, mitochondrial;malonyl-CoA:[acyl-carrier protein] S-malonyltransferase, EC 2.3.1.86, 2.3.1.85, 2.3.1.39
   Acyl carrier protein + malonyl-CoA -> CoA + Malonyl-acyl-carrierprotein-  (system)
   Genes: WP_008704122.1
2. acetoacetyl-[acp] reductase;acetoacyl-[acp] reductase;acetoacetyl-[acyl-carrier-protein]:NADPH+ oxidoreductase;acetoacetyl-[acyl-carrier protein] reductase;3-oxoacyl-[acyl-carrier-protein] reductase, EC 2.3.1.86, 2.3.1.85, 1.1.1.100
   Acetoacetyl-ACP + NADPH + H+ -> Beta-3-hydroxybutyryl-ACPs + NADP+  (system)
   Genes: WP_008704121.1
Subsystem: octanoyl-[acyl-carrier protein] biosynthesis (mitochondria, yeast)

1. acetoacetyl-[acp] reductase;acetoacyl-[acp] reductase;acetoacetyl-[acyl-carrier-protein]:NADPH+ oxidoreductase;acetoacetyl-[acyl-carrier protein] reductase;3-oxoacyl-[acyl-carrier-protein] reductase, EC 2.3.1.86, 2.3.1.85, 1.1.1.100
   Acetoacetyl-ACP + NADPH + H+ -> Beta-3-hydroxybutyryl-ACPs + NADP+  (system)
   Genes: WP_008704121.1
2. (3R)-3-hydroxydodecanoyl dehydratase;(R)-3-hydroxydodecanoyl-[acp] dehydratase;(3R)-3-hydroxydodecanoyl-[acyl-carrier protein] dehydratase;(R)3-hydroxydodecanoyl-[acp]-[acyl-carrier protein]hydro-lyase (trans-dodeca-2-enoyl-[acyl-carrier-protein]-forming), EC 2.3.1.86, 2.3.1.85, 4.2.1.59
   D-3-Hydroxydodecanoyl-[acp] -> (2E)-Dodecenoyl-[acp] + H2O  (system)
   Genes: WP_008704118.1
Subsystem: palmitate biosynthesis I (animals and fungi)

1. zwittermicin A polyketide synthase
   L-asparagine + Aminomalonyl-PCP + beta-ureidoalanine + Fatty-Acids + a (2R)-2-hydroxymalonyl-[acp] + L-alanine + malonyl-CoA + 8 NADPH + oxygen + 12 H+ + Polyketide-ACP-Proteins + L-serine -> Acyl carrier protein + 2 CO2 + CoA + proto-zwittermicin A-L-alaninyl-[PKS] + 8 NADP+ + 9 H2O + ACP  (system)
   Genes: WP_008707690.1
2. L-serine--[seryl-carrier protein] ligase;L-serine--[L-seryl-carrier protein] ligase
   ATP + L-serine + ACP -> AMP + diphosphate + Seryl-Seryl-Carrier-Proteins  (system)
   Genes: WP_020993150.1
Subsystem: zwittermicin A biosynthesis

1. sucrose beta-fructofuranosidase;sucrose alpha-glucosidase;neutral/alkaline invertase;sucrose invertase, EC 3.2.1.26, 3.2.1.48
   sucrose + H2O -> beta-D-fructofuranose + D-Glucose  (system)
   Genes: WP_020994063.1
2. triose phosphate isomerase;D-glyceraldehyde-3-phosphate aldose-ketose-isomerase;triosephosphate isomerase;triose-phosphate isomerase, EC 5.3.1.1
   D-glyceraldehyde 3-phosphate <-> glycerone phosphate  (system)
   Genes: WP_008704058.1 or WP_008704060.1
Subsystem: sucrose degradation V (sucrose alpha-glucosidase)

1. pyruvate synthase;pyruvate:ferredoxin oxidoreductase;pyruvate ferredoxin oxidoreductase;pyruvate-ferredoxin oxidoreductase, EC 1.2.7.1
   CoA + 2 Oxidized-ferredoxins + pyruvate <-> acetyl-CoA + CO2 + H+ + 2 Reduced-ferredoxins  (system)
   Genes: WP_008703294.1
Subsystem: L-glutamate degradation VII (to butanoate)

1. pyruvate synthase;pyruvate:ferredoxin oxidoreductase;pyruvate ferredoxin oxidoreductase;pyruvate-ferredoxin oxidoreductase, EC 1.2.7.1
   CoA + 2 Oxidized-ferredoxins + pyruvate <-> acetyl-CoA + CO2 + H+ + 2 Reduced-ferredoxins  (system)
   Genes: WP_008703294.1
2. pyruvate carboxylase, EC 6.4.1.1
   ATP + hydrogencarbonate + pyruvate -> ADP + oxaloacetate + H+ + phosphate  (system)
   Genes: WP_008704465.1 or WP_008707547.1
Subsystem: incomplete reductive TCA cycle

1. pyruvate synthase;pyruvate:ferredoxin oxidoreductase;pyruvate ferredoxin oxidoreductase;pyruvate-ferredoxin oxidoreductase, EC 1.2.7.1
   CoA + 2 Oxidized-ferredoxins + pyruvate <-> acetyl-CoA + CO2 + H+ + 2 Reduced-ferredoxins  (system)
   Genes: WP_008703294.1
Subsystem: isopropanol biosynthesis (engineered)

1. pyruvate synthase;pyruvate:ferredoxin oxidoreductase;pyruvate ferredoxin oxidoreductase;pyruvate-ferredoxin oxidoreductase, EC 1.2.7.1
   CoA + 2 Oxidized-ferredoxins + pyruvate <-> acetyl-CoA + CO2 + H+ + 2 Reduced-ferredoxins  (system)
   Genes: WP_008703294.1
Subsystem: pyruvate fermentation to acetate I

1. pyruvate synthase;pyruvate:ferredoxin oxidoreductase;pyruvate ferredoxin oxidoreductase;pyruvate-ferredoxin oxidoreductase, EC 1.2.7.1
   CoA + 2 Oxidized-ferredoxins + pyruvate <-> acetyl-CoA + CO2 + H+ + 2 Reduced-ferredoxins  (system)
   Genes: WP_008703294.1
Subsystem: pyruvate fermentation to acetate III

1. pyruvate synthase;pyruvate:ferredoxin oxidoreductase;pyruvate ferredoxin oxidoreductase;pyruvate-ferredoxin oxidoreductase, EC 1.2.7.1
   CoA + 2 Oxidized-ferredoxins + pyruvate <-> acetyl-CoA + CO2 + H+ + 2 Reduced-ferredoxins  (system)
   Genes: WP_008703294.1
Subsystem: pyruvate fermentation to acetate VI

1. pyruvate synthase;pyruvate:ferredoxin oxidoreductase;pyruvate ferredoxin oxidoreductase;pyruvate-ferredoxin oxidoreductase, EC 1.2.7.1
   CoA + 2 Oxidized-ferredoxins + pyruvate <-> acetyl-CoA + CO2 + H+ + 2 Reduced-ferredoxins  (system)
   Genes: WP_008703294.1
Subsystem: pyruvate fermentation to acetate VII

1. pyruvate synthase;pyruvate:ferredoxin oxidoreductase;pyruvate ferredoxin oxidoreductase;pyruvate-ferredoxin oxidoreductase, EC 1.2.7.1
   CoA + 2 Oxidized-ferredoxins + pyruvate <-> acetyl-CoA + CO2 + H+ + 2 Reduced-ferredoxins  (system)
   Genes: WP_008703294.1
Subsystem: pyruvate fermentation to acetone

1. pyruvate synthase;pyruvate:ferredoxin oxidoreductase;pyruvate ferredoxin oxidoreductase;pyruvate-ferredoxin oxidoreductase, EC 1.2.7.1
   CoA + 2 Oxidized-ferredoxins + pyruvate <-> acetyl-CoA + CO2 + H+ + 2 Reduced-ferredoxins  (system)
   Genes: WP_008703294.1
Subsystem: pyruvate fermentation to butanoate

1. pyruvate synthase;pyruvate:ferredoxin oxidoreductase;pyruvate ferredoxin oxidoreductase;pyruvate-ferredoxin oxidoreductase, EC 1.2.7.1
   CoA + 2 Oxidized-ferredoxins + pyruvate <-> acetyl-CoA + CO2 + H+ + 2 Reduced-ferredoxins  (system)
   Genes: WP_008703294.1
Subsystem: pyruvate fermentation to ethanol III

1. pyruvate synthase;pyruvate:ferredoxin oxidoreductase;pyruvate ferredoxin oxidoreductase;pyruvate-ferredoxin oxidoreductase, EC 1.2.7.1
   CoA + 2 Oxidized-ferredoxins + pyruvate <-> acetyl-CoA + CO2 + H+ + 2 Reduced-ferredoxins  (system)
   Genes: WP_008703294.1
2. isocitrate dehydrogenase;NADP-dependent isocitrate dehydrogenase;NADP+-dependent isocitrate dehydrogenase, EC 1.1.1.42
   NADP+ + D-threo-isocitrate <-> 2-oxoglutarate + CO2 + NADPH  (system)
   Genes: WP_008703938.1
Subsystem: reductive TCA cycle I

1. pyruvate synthase;pyruvate:ferredoxin oxidoreductase;pyruvate ferredoxin oxidoreductase;pyruvate-ferredoxin oxidoreductase, EC 1.2.7.1
   CoA + 2 Oxidized-ferredoxins + pyruvate <-> acetyl-CoA + CO2 + H+ + 2 Reduced-ferredoxins  (system)
   Genes: WP_008703294.1
Subsystem: reductive TCA cycle II

1. pyruvate synthase;pyruvate:ferredoxin oxidoreductase;pyruvate ferredoxin oxidoreductase;pyruvate-ferredoxin oxidoreductase, EC 1.2.7.1
   CoA + 2 Oxidized-ferredoxins + pyruvate <-> acetyl-CoA + CO2 + H+ + 2 Reduced-ferredoxins  (system)
   Genes: WP_008703294.1
2. pyruvate formate-lyase;pyruvate formate lyase, EC 2.3.1.54
   acetyl-CoA + formate <-> CoA + pyruvate  (system)
   Genes: WP_020993932.1
Subsystem: reductive monocarboxylic acid cycle

1. 3-oxo-glutaryl-[acp] methyl ester reductase, EC 1.1.1.100
   3-Ketoglutaryl-ACP-methyl-ester + NADPH + H+ -> 3-Hydroxyglutaryl-ACP-methyl-ester + NADP+  (system)
   Genes: WP_008704121.1
2. 3-oxo-pimeloyl-[acp] methyl ester reductase, EC 1.1.1.100
   3-Ketopimeloyl-ACP-methyl-esters + NADPH + H+ -> 3-hydroxypimeloyl-ACP-methyl-esters + NADP+  (system)
   Genes: WP_008704121.1
Subsystem: 8-amino-7-oxononanoate biosynthesis I

1. thioredoxin reductase, EC 1.8.1.9
   NADPH + Ox-Thioredoxin + H+ -> NADP+ + Red-Thioredoxin  (system)
   Genes: WP_008705277.1 or WP_020993394.1
Subsystem: thioredoxin pathway

1. 3-dehydroquinate dehydratase, EC 4.2.1.10
   3-dehydroquinate <-> 3-dehydroshikimate + H2O  (system)
   Genes: WP_020993797.1
Subsystem: gallate biosynthesis

1. 3-dehydroquinate dehydratase, EC 4.2.1.10
   3-dehydroquinate <-> 3-dehydroshikimate + H2O  (system)
   Genes: WP_020993797.1
Subsystem: quinate degradation I

1. 3-dehydroquinate dehydratase, EC 4.2.1.10
   3-dehydroquinate <-> 3-dehydroshikimate + H2O  (system)
   Genes: WP_020993797.1
Subsystem: quinate degradation II

1. beta-cyano-L-alanine hydratase, EC 4.2.1.65
   L-asparagine <-> 3-cyano-L-alanine + H+ + H2O  (system)
   Genes: WP_008707457.1
2. beta-cyano-L-alanine nitrilase, EC 3.5.5.4
   3-cyano-L-alanine + H+ + 2 H2O -> ammonium + L-aspartate  (system)
   Genes: WP_008707457.1
Subsystem: cyanide detoxification I

1. selenide, water dikinase;selenophosphate synthetase, EC 2.7.9.3
   ATP + selenide + H2O -> AMP + phosphate + selenophosphate  (system)
   Genes: WP_008707503.1
2. seryl-tRNAsec synthetase;L-serine:tRNASec ligase (AMP-forming), EC 6.1.1.11
   ATP + L-serine + ALA-tRNAs -> AMP + L-seryl-SEC-tRNAs + diphosphate  (system)
   Genes: WP_008708031.1
Subsystem: L-selenocysteine biosynthesis I (bacteria)

1. selenide, water dikinase;selenophosphate synthetase, EC 2.7.9.3
   ATP + selenide + H2O -> AMP + phosphate + selenophosphate  (system)
   Genes: WP_008707503.1
2. seryl-tRNAsec synthetase;L-serine:tRNASec ligase (AMP-forming), EC 6.1.1.11
   ATP + L-serine + ALA-tRNAs -> AMP + L-seryl-SEC-tRNAs + diphosphate  (system)
   Genes: WP_008708031.1
Subsystem: L-selenocysteine biosynthesis II (archaea and eukaryotes)

1. glycerol-3-phosphate cytidylyltransferase, EC 2.7.7.39
   CTP + sn-glycerol 3-phosphate + H+ -> CDP-glycerol + diphosphate  (system)
   Genes: WP_008705390.1
2. N-acetylglucosaminyldiphosphoundecaprenol N-acetyl-beta-D-mannosaminyltransferase;UDP-N-acetylmannosamine transferase, EC 2.4.1.187
   N-acetyl-alpha-D-glucosaminyldiphospho-ditrans,octacis-undecaprenol + UDP-N-acetyl-alpha-D-mannosamine -> ManNAc-GlcNAc-PP-undecaprenol + H+ + UDP  (system)
   Genes: WP_044952063.1
Subsystem: poly(ribitol phosphate) wall teichoic acid biosynthesis II (S. aureus)

1. undecaprenyl-phosphate glucose phosphotransferase, EC 2.7.8.31
   UDP-alpha-D-glucose + di-trans,octa-cis-undecaprenyl phosphate -> alpha-D-glucopyranosyl-diphosphoundecaprenol + UMP  (system)
   Genes: WP_008706104.1
Subsystem: acetan biosynthesis

1. undecaprenyl-phosphate glucose phosphotransferase, EC 2.7.8.31
   UDP-alpha-D-glucose + di-trans,octa-cis-undecaprenyl phosphate -> alpha-D-glucopyranosyl-diphosphoundecaprenol + UMP  (system)
   Genes: WP_008706104.1
Subsystem: xanthan biosynthesis

1. farnesyl diphosphate phosphohydrolase;farnesyl diphosphate phosphatase, EC 3.6.1.68
   (2E,6E)-farnesyl diphosphate + H2O -> (2E,6E)-farnesyl phosphate + H+ + phosphate  (system)
   Genes: WP_008706089.1
   Evidence: PMID 19168029
Subsystem: juvenile hormone III biosynthesis I

1. CO-methylating acetyl-CoA synthase;acetyl-CoA decarbonylase, EC 2.3.1.169
   acetyl-CoA + Co(I)FeSP + H+ <-> carbon monoxide + CoA + CH3-Co(III)FeSP  (system)
   Genes: WP_008703886.1
Subsystem: reductive acetyl coenzyme A pathway II (autotrophic methanogens)

1. NAD(P)H sulfur oxidoreductase, EC 1.8.1.18
   S0 + NADH-P-OR-NOP + H+ -> hydrogen sulfide + NAD(P)+  (system)
   Genes: WP_008705286.1 or WP_008708181.1
Subsystem: sulfur reduction III

1. (3R,11Z)-3-hydroxy-icos-11-enoyl-[acp] dehydratase, EC 4.2.1.59
   3R-11Z-3-hydroxy-icos-11-enoyl-ACPs -> 2E-11Z-icosa-2-11-dienoyl-ACPs + H2O  (system)
   Genes: WP_008704118.1
Subsystem: gondoate biosynthesis (anaerobic)

1. aspartyl-tRNAAsn synthetase, EC 6.1.1.23
   ASN-tRNAs + ATP + L-aspartate -> AMP + L-aspartyl-tRNAAsn + diphosphate  (system)
   Genes: WP_020993706.1
Subsystem: L-asparagine biosynthesis III (tRNA-dependent)

1. cysteinylglycine dipeptidase;Cys-Gly metallodipeptidase, EC 3.4.13.18
   L-cysteinylglycine + H2O -> L-cysteine + glycine  (system)
   Genes: WP_020993878.1
Subsystem: glutathione degradation (DUG pathway - yeast)

1. glutamyl-tRNAGln synthetase, EC 6.1.1.24
   ATP + GLN-tRNAs + L-glutamate -> AMP + L-glutamyl-tRNAGln + diphosphate  (system)
   Genes: WP_020994074.1
2. aspartyl-tRNAAsn amidotransferase;glutamyl-tRNA(Gln) amidotransferase;glutamyl-tRNAGln amidotransferase, EC 6.3.5.7
   ATP + L-glutamine + L-glutamyl-tRNAGln + H2O -> ADP + Charged-GLN-tRNAs + L-glutamate + H+ + phosphate  (system)
   Genes: WP_008704898.1 or WP_008704899.1
Subsystem: glutaminyl-tRNAgln biosynthesis via transamidation

1. adenosyl-cobyrate synthase;adenosyl-cobyric acid synthase, EC 6.3.5.10
   4 ATP + adenosyl-cob(III)yrinate a,c-diamide + 4 L-glutamine + 4 H2O -> 4 ADP + adenosylcobyrate + 4 L-glutamate + 4 H+ + 4 phosphate  (system)
   Genes: WP_008704799.1
2. adenosylcobinamide-phosphate synthase, EC 6.3.1.10
   ATP + adenosylcobyrate + (R)-1-amino-2-propanol O-2-phosphate -> adenosyl-cobinamide phosphate + ADP + H+ + phosphate  (system)
   Genes: WP_008704804.1
Subsystem: adenosylcobinamide-GDP biosynthesis from cobyrinate a,c-diamide

1. adenosylcobinamide-phosphate synthase, EC 6.3.1.10
   ATP + adenosylcobyrate + (R)-1-amino-2-propanol O-2-phosphate -> adenosyl-cobinamide phosphate + ADP + H+ + phosphate  (system)
   Genes: WP_008704804.1
Subsystem: adenosylcobinamideGDP salvage from cobinamide II

1. adenosylcobinamide-phosphate synthase, EC 6.3.1.10
   ATP + adenosylcobyrate + (R)-1-amino-2-propanol O-2-phosphate -> adenosyl-cobinamide phosphate + ADP + H+ + phosphate  (system)
   Genes: WP_008704804.1
Subsystem: superpathway of adenosylcobalamin salvage from cobinamide II

1. [LysW]-L-L-2-aminoadipate 6-kinase;[LysW]-L-2aminoadipate 6-kinase;[LysW]-L-2-aminoadipate 6-kinase
   ATP + C-terminal-L-glutamyl-gamma-L-alpha-aminoadipate(3-) -> ADP + C-terminal-L-glutamyl-gamma-L-alpha-aminoadipate 6-phosphate(4-)  (system)
   Genes: WP_020993510.1
2. [LysW]-L-2-aminoadipate 6-phosphate reductase
   C-terminal-L-glutamyl-gamma-L-alpha-aminoadipate 6-phosphate(4-) + NADPH + H+ -> C-terminal-L-glutamyl-gamma-L-alpha-aminoadipate semialdehyde(2-) + NADP+ + phosphate  (system)
   Genes: WP_020993512.1
Subsystem: L-lysine biosynthesis V

1. trans-zeatin riboside monophosphate phosphoribohydrolase
   trans-zeatin riboside monophosphate + H2O -> ribose-5-phosphate + trans-zeatin  (system)
   Genes: WP_008706753.1
   Evidence: PMID 17287810
2. N6-(Delta2-isopentenyl)-adenosine 5'-monophosphate phosphoribohydrolase
   N6-(Delta2-isopentenyl)-adenosine 5'-monophosphate + H2O -> ribose-5-phosphate + N6-dimethylallyladenine  (system)
   Genes: WP_008706753.1
   Evidence: PMID 17287810
Subsystem: trans-zeatin biosynthesis

1. tRNA dimethylallyltransferase, EC 2.5.1.75
   dimethylallyl diphosphate + 16S -rRNA adenine -> 2-methylthio-N-dimethylallyladenosine37 in tRNA + diphosphate  (system)
   Genes: WP_008703189.1
Subsystem: cis-zeatin biosynthesis

1. cyclopropane fatty acyl phospholipid synthase;cyclopropane-fatty-acyl-phospholipid synthase, EC 2.1.1.79
   Phospholipid-Olefinic-Fatty-Acids + S-Adenosyl-L-methionine -> S-adenosyl-L-homocysteine + H+ + Phospholipid-Cyclopropane-Fatty-Acids  (system)
   Genes: WP_008705100.1
Subsystem: cyclopropane fatty acid (CFA) biosynthesis

1. D-glycero-alpha-D-manno-heptose-7-phosphate kinase, EC 2.7.1.168
   ATP + D-glycero-D-manno-heptose 7-phosphate -> ADP + D-glycero-alpha-D-manno-heptose 1,7-bisphosphate + H+  (system)
   Genes: WP_020993810.1
Subsystem: GDP-D-glycero-alpha-D-manno-heptose biosynthesis

1. isocitrate dehydrogenase;NADP-dependent isocitrate dehydrogenase;NADP+-dependent isocitrate dehydrogenase, EC 1.1.1.42
   NADP+ + D-threo-isocitrate <-> 2-oxoglutarate + CO2 + NADPH  (system)
   Genes: WP_008703938.1
2. NAD kinase;NAD(+) kinase, EC 2.7.1.23
   ATP + NAD+ -> ADP + NADP+ + H+  (system)
   Genes: WP_008704089.1
Subsystem: NAD/NADP-NADH/NADPH cytosolic interconversion (yeast)